One subsystem of Aliivibrio_sp_A24_bc68_testmultiplegenomes (TheMEMOLab/SalmonMicrobialGenomeAtlas_SMGA), a genome-scale metabolic model of an organism or community that the file does not name: 11 reactions and 8 genes.

- L-Aspartate 4-semialdehyde + Pyruvate -> 2,3-Dihydrodipicolinate + 2 H2O + H+ in the cytosol. dihydrodipicolinate synthase, encoded by Aliivibrio_sp._A24_bc68__testmultiplegenomes.RAST.CDS.691.
- 2,3-Dihydrodipicolinate + H+ + NADPH -> NADP+ + 2,3,4,5-Tetrahydrodipicolinate in the cytosol. dihydrodipicolinate reductase (NADPH) (EC 1.3.1.26), encoded by Aliivibrio_sp._A24_bc68__testmultiplegenomes.RAST.CDS.2383.
- NAD+ + 2,3,4,5-Tetrahydrodipicolinate <-> 2,3-Dihydrodipicolinate + H+ + NADH in the cytosol. 2,3,4,5-Tetrahydrodipicolinate:NAD+ oxidoreductase, encoded by Aliivibrio_sp._A24_bc68__testmultiplegenomes.RAST.CDS.2383.
- H2O + Succinyl-CoA + 2,3,4,5-Tetrahydrodipicolinate -> CoA + N-Succinyl-2-L-amino-6-oxoheptanedioate in the cytosol. tetrahydrodipicolinate succinylase (EC 2.3.1.117), encoded by Aliivibrio_sp._A24_bc68__testmultiplegenomes.RAST.CDS.2276.
- 2-Oxoglutarate + N-Succinyl-LL-2,6-diaminoheptanedioate <-> L-glutamate + N-Succinyl-2-L-amino-6-oxoheptanedioate in the cytosol. succinyldiaminopimelate transaminase (EC 2.6.1.17), no gene assigned.
- L-2-Amino-6-oxopimelate -> H2O + H+ + 2,3,4,5-Tetrahydrodipicolinate in the cytosol. L-2-Amino-6-oxopimelate conversion to 2,3,4,5-Tetrahydrodipicolinate (spontaneous), no gene assigned.
- H2O + N-Succinyl-LL-2,6-diaminoheptanedioate -> LL-2,6-Diaminoheptanedioate + Succinate in the cytosol. succinyl-diaminopimelate desuccinylase (EC 3.5.1.18), encoded by Aliivibrio_sp._A24_bc68__testmultiplegenomes.RAST.CDS.695.
- LL-2,6-Diaminoheptanedioate <-> meso-2,6-Diaminoheptanedioate in the cytosol. diaminopimelate epimerase (EC 5.1.1.7), encoded by Aliivibrio_sp._A24_bc68__testmultiplegenomes.RAST.CDS.142.
- meso-2,6-Diaminoheptanedioate + H+ -> CO2 + L-lysine in the cytosol. diaminopimelate decarboxylase (EC 4.1.1.20), encoded by Aliivibrio_sp._A24_bc68__testmultiplegenomes.RAST.CDS.141.
- L-lysine <-> (3S)-3,6-Diaminohexanoate in the cytosol. Lysine 2,3-aminomutase (EC 5.4.3.2), encoded by Aliivibrio_sp._A24_bc68__testmultiplegenomes.RAST.CDS.278.
- H+ + L-lysine -> 1,5-Diaminopentane + CO2 in the cytosol. lysine decarboxylase (EC 4.1.1.18), encoded by Aliivibrio_sp._A24_bc68__testmultiplegenomes.RAST.CDS.559.

Subsystem: Lysine metabolism